Fatty acid biosynthesis (even-chain) in Homo sapiens
Subsystem of ecModel_batch (SysBioChalmers/EnzymeConstrained_humanModels), a genome-scale metabolic model of Homo sapiens. It holds 47 reactions and 5 genes.

1. (arm) (arm_HMR_2152)
   acetyl-[ACP] + malonyl-[ACP] => pmet_HMR_2152  (cytosol)
   Genes: OXSM or FASN

2. (No1) (HMR_2152No1)
   pmet_HMR_2152 [cytosol] + 5.0413e-07 prot_Q9NWU1 [extracellular] => [ACP] [cytosol] + acetoacetyl-[ACP] [cytosol] + CO2 [cytosol]
   Genes: OXSM

3. (No1) (HMR_2153No1)
   acetoacetyl-[ACP] [cytosol] + H+ [cytosol] + NADPH [cytosol] + 8.0585e-07 prot_P49327 [extracellular] => (R)-3-hydroxybutanoyl-[ACP] [cytosol] + NADP+ [cytosol]
   Genes: FASN

4. (No1) (HMR_2154No1)
   (R)-3-hydroxybutanoyl-[ACP] [cytosol] + 6.6138e-11 prot_P49327 [extracellular] => but-2-enoyl-[ACP] [cytosol] + H2O [cytosol]
   Genes: FASN

5. (arm) (arm_HMR_2155)
   but-2-enoyl-[ACP] + H+ + NADPH => pmet_HMR_2155  (cytosol)
   Genes: PECR or MECR or FASN

6. (No1) (HMR_2155No1)
   8.7627e-05 prot_Q9BY49 [extracellular] + pmet_HMR_2155 [cytosol] => butyryl-[ACP] [cytosol] + NADP+ [cytosol]
   Genes: PECR

7. (arm) (arm_HMR_2156)
   butyryl-[ACP] + malonyl-[ACP] => pmet_HMR_2156  (cytosol)
   Genes: OXSM or FASN

8. (No1) (HMR_2156No1)
   5.0413e-07 prot_Q9NWU1 [extracellular] + pmet_HMR_2156 [cytosol] => [ACP] [cytosol] + 3-oxohexanoyl-[ACP] [cytosol] + CO2 [cytosol]
   Genes: OXSM

9. (No1) (HMR_2157No1)
   3-oxohexanoyl-[ACP] [cytosol] + H+ [cytosol] + NADPH [cytosol] + 8.0585e-07 prot_P49327 [extracellular] => D-3-hydroxyhexanoyl-[ACP] [cytosol] + NADP+ [cytosol]
   Genes: FASN

10. (No1) (HMR_2158No1)
   D-3-hydroxyhexanoyl-[ACP] [cytosol] + 6.6138e-11 prot_P49327 [extracellular] => (2E)-hexenoyl-[ACP] [cytosol] + H2O [cytosol]
   Genes: FASN

11. (No1) (HMR_2159No1)
   (2E)-hexenoyl-[ACP] [cytosol] + H+ [cytosol] + NADPH [cytosol] + 8.0585e-07 prot_P49327 [extracellular] => hexanoyl-[ACP] [cytosol] + NADP+ [cytosol]
   Genes: FASN

12. (arm) (arm_HMR_2160)
   hexanoyl-[ACP] + malonyl-[ACP] => pmet_HMR_2160  (cytosol)
   Genes: OXSM or FASN

13. (No1) (HMR_2160No1)
   5.0413e-07 prot_Q9NWU1 [extracellular] + pmet_HMR_2160 [cytosol] => [ACP] [cytosol] + 3-oxooctanoyl-[ACP] [cytosol] + CO2 [cytosol]
   Genes: OXSM

14. (No1) (HMR_2161No1)
   3-oxooctanoyl-[ACP] [cytosol] + H+ [cytosol] + NADPH [cytosol] + 8.0585e-07 prot_P49327 [extracellular] => (R)-3-hydroxyoctanoyl-[ACP] [cytosol] + NADP+ [cytosol]
   Genes: FASN

15. (No1) (HMR_2162No1)
   (R)-3-hydroxyoctanoyl-[ACP] [cytosol] + 6.6138e-11 prot_P49327 [extracellular] => (2E)-octenoyl-[ACP] [cytosol] + H2O [cytosol]
   Genes: FASN

16. (No1) (HMR_2163No1)
   (2E)-octenoyl-[ACP] [cytosol] + H+ [cytosol] + NADPH [cytosol] + 8.0585e-07 prot_P49327 [extracellular] => NADP+ [cytosol] + octanoyl-[ACP] [cytosol]
   Genes: FASN

17. (arm) (arm_HMR_2164)
   malonyl-[ACP] + octanoyl-[ACP] => pmet_HMR_2164  (cytosol)
   Genes: OXSM or FASN

18. (No1) (HMR_2164No1)
   5.0413e-07 prot_Q9NWU1 [extracellular] + pmet_HMR_2164 [cytosol] => [ACP] [cytosol] + 3-oxodecanoyl-[ACP] [cytosol] + CO2 [cytosol]
   Genes: OXSM

19. (No1) (HMR_2165No1)
   3-oxodecanoyl-[ACP] [cytosol] + H+ [cytosol] + NADPH [cytosol] + 8.0585e-07 prot_P49327 [extracellular] => (R)-3-hydroxydecanoyl-[ACP] [cytosol] + NADP+ [cytosol]
   Genes: FASN

20. (No1) (HMR_2166No1)
   (R)-3-hydroxydecanoyl-[ACP] [cytosol] + 6.6138e-11 prot_P49327 [extracellular] => (2E)-decenoyl-[ACP] [cytosol] + H2O [cytosol]
   Genes: FASN

21. (No1) (HMR_2167No1)
   (2E)-decenoyl-[ACP] [cytosol] + H+ [cytosol] + NADPH [cytosol] + 8.0585e-07 prot_P49327 [extracellular] => decanoyl-[ACP] [cytosol] + NADP+ [cytosol]
   Genes: FASN

22. (arm) (arm_HMR_2168)
   decanoyl-[ACP] + malonyl-[ACP] => pmet_HMR_2168  (cytosol)
   Genes: OXSM or FASN

23. (No1) (HMR_2168No1)
   5.0413e-07 prot_Q9NWU1 [extracellular] + pmet_HMR_2168 [cytosol] => [ACP] [cytosol] + 3-oxododecanoyl-[ACP] [cytosol] + CO2 [cytosol]
   Genes: OXSM

24. (No1) (HMR_2169No1)
   3-oxododecanoyl-[ACP] [cytosol] + H+ [cytosol] + NADPH [cytosol] + 8.0585e-07 prot_P49327 [extracellular] => D-3-hydroxydodecanoyl-[ACP] [cytosol] + NADP+ [cytosol]
   Genes: FASN

25. (No1) (HMR_2170No1)
   D-3-hydroxydodecanoyl-[ACP] [cytosol] + 6.6138e-11 prot_P49327 [extracellular] => (2E)-dodecenoyl-[ACP] [cytosol] + H2O [cytosol]
   Genes: FASN

26. (No1) (HMR_2171No1)
   (2E)-dodecenoyl-[ACP] [cytosol] + H+ [cytosol] + NADPH [cytosol] + 8.0585e-07 prot_P49327 [extracellular] => dodecanoyl-[ACP] [cytosol] + NADP+ [cytosol]
   Genes: FASN

27. (arm) (arm_HMR_2173)
   dodecanoyl-[ACP] + malonyl-[ACP] => pmet_HMR_2173  (cytosol)
   Genes: OXSM or FASN

28. (No1) (HMR_2173No1)
   5.0413e-07 prot_Q9NWU1 [extracellular] + pmet_HMR_2173 [cytosol] => [ACP] [cytosol] + 3-oxotetradecanoyl-[ACP] [cytosol] + CO2 [cytosol]
   Genes: OXSM

29. (No1) (HMR_2174No1)
   3-oxotetradecanoyl-[ACP] [cytosol] + H+ [cytosol] + NADPH [cytosol] + 8.0585e-07 prot_P49327 [extracellular] => HMA [cytosol] + NADP+ [cytosol]
   Genes: FASN

30. (No1) (HMR_2175No1)
   HMA [cytosol] + 6.6138e-11 prot_P49327 [extracellular] => (2E)-tetradecenoyl-[ACP] [cytosol] + H2O [cytosol]
   Genes: FASN

31. (No1) (HMR_2176No1)
   (2E)-tetradecenoyl-[ACP] [cytosol] + H+ [cytosol] + NADPH [cytosol] + 8.0585e-07 prot_P49327 [extracellular] => NADP+ [cytosol] + tetradecanoyl-[ACP] [cytosol]
   Genes: FASN

32. (arm) (arm_HMR_2178)
   malonyl-[ACP] + tetradecanoyl-[ACP] => pmet_HMR_2178  (cytosol)
   Genes: OXSM or FASN

33. (No1) (HMR_2178No1)
   5.0413e-07 prot_Q9NWU1 [extracellular] + pmet_HMR_2178 [cytosol] => [ACP] [cytosol] + 3-oxohexadecanoyl-[ACP] [cytosol] + CO2 [cytosol]
   Genes: OXSM

34. (No1) (HMR_2179No1)
   3-oxohexadecanoyl-[ACP] [cytosol] + H+ [cytosol] + NADPH [cytosol] + 8.0585e-07 prot_P49327 [extracellular] => (R)-3-hydroxypalmitoyl-[ACP] [cytosol] + NADP+ [cytosol]
   Genes: FASN

35. (No1) (HMR_2180No1)
   (R)-3-hydroxypalmitoyl-[ACP] [cytosol] + 6.6138e-11 prot_P49327 [extracellular] => (2E)-hexadecenoyl-[ACP] [cytosol] + H2O [cytosol]
   Genes: FASN

36. (No1) (HMR_2181No1)
   (2E)-hexadecenoyl-[ACP] [cytosol] + H+ [cytosol] + NADPH [cytosol] + 8.0585e-07 prot_P49327 [extracellular] => hexadecanoyl-[ACP] [cytosol] + NADP+ [cytosol]
   Genes: FASN

37. (No2) (HMR_2178No2)
   6.6138e-11 prot_P49327 [extracellular] + pmet_HMR_2178 [cytosol] => [ACP] [cytosol] + 3-oxohexadecanoyl-[ACP] [cytosol] + CO2 [cytosol]
   Genes: FASN

38. (No2) (HMR_2173No2)
   6.6138e-11 prot_P49327 [extracellular] + pmet_HMR_2173 [cytosol] => [ACP] [cytosol] + 3-oxotetradecanoyl-[ACP] [cytosol] + CO2 [cytosol]
   Genes: FASN

39. (No2) (HMR_2168No2)
   6.6138e-11 prot_P49327 [extracellular] + pmet_HMR_2168 [cytosol] => [ACP] [cytosol] + 3-oxododecanoyl-[ACP] [cytosol] + CO2 [cytosol]
   Genes: FASN

40. (No2) (HMR_2164No2)
   6.6138e-11 prot_P49327 [extracellular] + pmet_HMR_2164 [cytosol] => [ACP] [cytosol] + 3-oxodecanoyl-[ACP] [cytosol] + CO2 [cytosol]
   Genes: FASN

41. (No2) (HMR_2160No2)
   6.6138e-11 prot_P49327 [extracellular] + pmet_HMR_2160 [cytosol] => [ACP] [cytosol] + 3-oxooctanoyl-[ACP] [cytosol] + CO2 [cytosol]
   Genes: FASN

42. (No2) (HMR_2156No2)
   6.6138e-11 prot_P49327 [extracellular] + pmet_HMR_2156 [cytosol] => [ACP] [cytosol] + 3-oxohexanoyl-[ACP] [cytosol] + CO2 [cytosol]
   Genes: FASN

43. (No2) (HMR_2155No2)
   0.0016244 prot_Q9BV79 [extracellular] + pmet_HMR_2155 [cytosol] => butyryl-[ACP] [cytosol] + NADP+ [cytosol]
   Genes: MECR

44. (No3) (HMR_2155No3)
   8.0585e-07 prot_P49327 [extracellular] + pmet_HMR_2155 [cytosol] => butyryl-[ACP] [cytosol] + NADP+ [cytosol]
   Genes: FASN

45. (No2) (HMR_2152No2)
   pmet_HMR_2152 [cytosol] + 6.6138e-11 prot_P49327 [extracellular] => [ACP] [cytosol] + acetoacetyl-[ACP] [cytosol] + CO2 [cytosol]
   Genes: FASN

46. (No1) (HMR_4156No1)
   acetyl-CoA [cytosol] + ATP [cytosol] + HCO3- [cytosol] + 2.354e-05 prot_O00763 [extracellular] => ADP [cytosol] + H+ [cytosol] + malonyl-CoA [cytosol] + Pi [cytosol]
   Genes: ACACB

47. (No1) (HMR_4295No1)
   acetyl-CoA [mitochondria] + ATP [mitochondria] + HCO3- [mitochondria] + 2.354e-05 prot_O00763 [extracellular] => ADP [mitochondria] + H+ [mitochondria] + malonyl-CoA [mitochondria] + Pi [mitochondria]
   Genes: ACACB